Inositol phosphate metabolism in an organism or community that the file does not name
Subsystem of FNED7-bin-2_model_KBase_model (celawson87/reverseEcology), a genome-scale metabolic model of an organism or community that the file does not name. It holds 3 reactions and 3 genes.
The model file names no subsystems; reactions are grouped by the subsystem or pathway that their identifiers have in BiGG, VMH, KEGG or MetaCyc, so a group may be only a fragment of its pathway.

1. 1D myo Inositol 1 phosphate phosphohydrolase, EC 3.1.3.25
   H2O + Inositol 1-phosphate => Phosphate + L-Inositol  (cytosol_0)
   Genes: FNED7-bin-2.genome.CDS.2811

2. myo inositol hexakisphosphate 4 phosphohydrolase, EC 3.1.3.26, 3.1.3.62
   H2O + Phytate <=> Phosphate + H+ + Inositol 1,2,3,5,6-pentakisphosphate  (cytosol_0)
   Genes: FNED7-bin-2.genome.CDS.2336 or FNED7-bin-2.genome.CDS.2607

3. 1D myo Inositol 4 phosphate phosphohydrolase, EC 3.1.3.25
   H2O + Inositol 4-phosphate => Phosphate + L-Inositol  (cytosol_0)
   Genes: FNED7-bin-2.genome.CDS.2811

Genes: FNED7-bin-2.genome.CDS.2811, FNED7-bin-2.genome.CDS.2336, FNED7-bin-2.genome.CDS.2607